Glycine, serine and threonine metabolism in Lacticaseibacillus sharpeae JCM 1186 = DSM 20505
Subsystem of Lactobacillus sharpeae JCM 1186 = DSM 20505 (Tjmoutinho/Lactobacillus), a genome-scale metabolic model of Lacticaseibacillus sharpeae JCM 1186 = DSM 20505. It holds 14 reactions and 15 genes.
The model file names no subsystems; reactions are grouped by the subsystem or pathway that their identifiers have in BiGG, VMH, KEGG or MetaCyc, so a group may be only a fragment of its pathway.

1. ATP:L-aspartate 4-phosphotransferase, EC 2.7.2.4
   ATP + L-Aspartate <=> ADP + 4-Phospho-L-aspartate  (cytosol)
   Genes: 1291052_._5_._peg_._1482

2. L-Aspartate-4-semialdehyde:NADP+ oxidoreductase (phosphorylating), EC 1.2.1.11
   NADPH + H+ + 4-Phospho-L-aspartate => NADP + Phosphate + L-Aspartate4-semialdehyde  (cytosol)
   Genes: 1291052_._5_._peg_._1474 or 1291052_._5_._peg_._1474

3. L-Homoserine:NAD+ oxidoreductase, EC 1.1.1.3
   NAD + L-Homoserine <=> NADH + H+ + L-Aspartate4-semialdehyde  (cytosol)
   Genes: 1291052_._5_._peg_._1487 or 1291052_._5_._peg_._1487

4. L-Homoserine:NADP+ oxidoreductase, EC 1.1.1.3
   NADP + L-Homoserine <=> NADPH + H+ + L-Aspartate4-semialdehyde  (cytosol)
   Genes: 1291052_._5_._peg_._1487 or 1291052_._5_._peg_._1487

5. ATP:(R)-glycerate 3-phosphotransferase, EC 2.7.1.31
   ATP + Glycerate <=> ADP + H+ + 3-Phosphoglycerate  (cytosol)
   Genes: 1291052_._5_._peg_._1459

6. 3-Phospho-D-glycerate:NAD+ 2-oxidoreductase, EC 1.1.1.95
   NAD + 3-Phosphoglycerate <=> NADH + H+ + 3-Phosphonooxypyruvate  (cytosol)
   Genes: 1291052_._5_._peg_._239 or 1291052_._5_._peg_._261 or 1291052_._5_._peg_._369

7. 3-Phosphoserine:2-oxoglutarate aminotransferase, EC 2.6.1.52
   2-Oxoglutarate + phosphoserine <=> L-Glutamate + 3-Phosphonooxypyruvate  (cytosol)
   Genes: 1291052_._5_._peg_._240

8. rxn12191, EC 1.1.1.-, 1.1.1.1
   NADP + Choline <=> NADPH + H+ + Betaine aldehyde  (cytosol)
   Genes: 1291052_._5_._peg_._1736 or 1291052_._5_._peg_._476

9. choline dehydrogenase, EC 1.1.1.1
   NAD + Choline <=> NADH + H+ + Betaine aldehyde  (cytosol)
   Genes: 1291052_._5_._peg_._1736 or 1291052_._5_._peg_._476

10. D-serine ammonia-lyase, EC 4.3.1.18
   D-Serine => NH3 + Pyruvate  (cytosol)
   Genes: 1291052_._5_._peg_._1517

11. S-Adenosyl-L-methionine:glycine N-methyltransferase, EC 2.1.1.156, 2.1.1.162, 2.1.1.20
   S-Adenosyl-homocysteine + H+ + Sarcosine => S-Adenosyl-L-methionine + Glycine  (cytosol)

12. 5,10-Methylenetetrahydrofolate:glycine hydroxymethyltransferase, EC 2.1.2.1
   H2O + Glycine + 5-10-Methylenetetrahydrofolate <=> L-Serine + Tetrahydrofolate  (cytosol)
   Genes: 1291052_._5_._peg_._521

13. L-serine hydro-lyase [adding 1-C-(indol-3-yl)glycerol 3-phosphate; L-tryptophan and glyceraldehyde-3-phosphate-forming], EC 4.2.1.20
   L-Serine + Indoleglycerol phosphate => H2O + L-Tryptophan + Glyceraldehyde3-phosphate  (cytosol)
   Genes: 1291052_._5_._peg_._994 and 1291052_._5_._peg_._998

14. S-aminomethyldihydrolipoylprotein:(6S)-tetrahydrofolate aminomethyltransferase (ammonia-forming), EC 2.1.2.10
   Tetrahydrofolate + S-Aminomethyldihydrolipoylprotein => NH3 + 5-10-Methylenetetrahydrofolate + Dihydrolipolprotein  (cytosol)
   Genes: 1291052_._5_._peg_._340

Genes: 1291052_._5_._peg_._1482, 1291052_._5_._peg_._1459, 1291052_._5_._peg_._521, 1291052_._5_._peg_._1487, 1291052_._5_._peg_._1474, 1291052_._5_._peg_._1736, 1291052_._5_._peg_._476, 1291052_._5_._peg_._239, 1291052_._5_._peg_._261, 1291052_._5_._peg_._369, 1291052_._5_._peg_._340, 1291052_._5_._peg_._1517, 1291052_._5_._peg_._994, 1291052_._5_._peg_._998, 1291052_._5_._peg_._240